Pseudomonas_aeruginosa_M74707_SEED_model (liaochen1988/Source_code_for_Pseudomonas_Metabolomics_Paper): Isoquinoline alkaloid biosynthesis
Organism: Pseudomonas aeruginosa
3 reactions and 1 gene.
The model file names no subsystems; reactions are grouped by the subsystem or pathway that their identifiers have in BiGG, VMH, KEGG or MetaCyc, so a group may be only a fragment of its pathway.

1. (S)-Tetrahydrocolumbamine:oxigen oxidoreductase, EC 1.3.3.8
   2 O2 + H+ + Isocorypalmine <-> 2 H2O2 + Columbamine  (cytosol_0)
   Genes: fig|287.6625.peg.2054

2. tetrahydropalmatine:oxygen oxidoreductase, EC 1.3.3.8
   2 O2 + H+ + Tetrahydropalmatine <-> 2 H2O2 + Palmatine  (cytosol_0)
   Genes: fig|287.6625.peg.2054

3. (S)-Tetrahydroberberine:oxigen oxidoreductase, EC 1.3.3.8
   2 O2 + H+ + (S)-Canadine <-> 2 H2O2 + Berberine  (cytosol_0)
   Genes: fig|287.6625.peg.2054